glycogen degradation I in an organism or community that the file does not name
Subsystem of SRR22360824_bin.17 (ParkinsonLab/Chicken_microbiome), a genome-scale metabolic model of an organism or community that the file does not name. It holds 13 reactions and 4 genes.

1. sucrose glucohydrolase (rxn00575_c0), EC 3.2.1.26, 3.2.1.48
   H2O + Sucrose -> D-Glucose + D-Fructose  (cytosol)
   Genes: k141_38737_23665_20420

2. Amylomaltase (maltotriose) (rxn08126_c0), EC 3.2.1.33, 2.4.1.25, 2.4.1.3
   Maltose + Amylotriose <-> D-Glucose + Maltotetraose  (cytosol)
   Genes: k141_212487_21918_19957

3. Amylomaltase (maltotetraose) (rxn08127_c0), EC 3.2.1.33, 2.4.1.25, 2.4.1.3
   Maltose + Maltotetraose <-> D-Glucose + Maltopentaose  (cytosol)
   Genes: k141_212487_21918_19957

4. Amylomaltase (maltopentaose) (rxn08128_c0), EC 3.2.1.33, 2.4.1.25, 2.4.1.3
   Maltose + Maltopentaose <-> D-Glucose + Maltohexaose  (cytosol)
   Genes: k141_212487_21918_19957

5. Amylomaltase (maltohexaose) (rxn08129_c0), EC 3.2.1.33, 2.4.1.25, 2.4.1.3
   Maltose + Maltohexaose <-> D-Glucose + Maltoheptaose  (cytosol)
   Genes: k141_212487_21918_19957

6. D-Ribose 1,5-phosphomutase (rxn00778_c0), EC 5.4.2.2, 2.7.5.1
   Ribose 1-phosphate <-> ribose-5-phosphate  (cytosol)
   Genes: k141_134918_137103_135577

7. alpha-D-Hexose 1-phosphate 1,6-phosphomutase (rxn02379_c0), EC 5.4.2.2, 2.7.5.1
   alpha-D-Hexose 1-phosphate <-> alpha-D-Hexose 6-phosphate  (cytosol)
   Genes: k141_134918_137103_135577

8. 1,4-alpha-D-Glucan:orthophosphate alpha-D-glucosyltransferase (rxn06096_c0), EC 2.4.1.1
   Phosphate + Starch -> Glucose-1-phosphate + Amylose  (cytosol)
   Genes: k141_172068_9461_11530

9. alpha-D-Glucose 1-phosphate 1,6-phosphomutase (rxn00704_c0), EC 5.4.2.2, 2.7.5.1
   Glucose-1-phosphate <-> D-glucose-6-phosphate  (cytosol)
   Genes: k141_134918_137103_135577

10. glycogen phosphorylase (rxn10363_c0), EC 2.4.1.1
   Phosphate + branching glycogen <-> Glucose-1-phosphate + glycogen(n-1)branch  (cytosol)
   Genes: k141_172068_9461_11530

11. alpha-D-glucose 1,6-phosphomutase (rxn12204_c0), EC 5.4.2.2, 2.7.5.1
   Glucose-1-phosphate <-> beta-D-Glucose 6-phosphate  (cytosol)
   Genes: k141_134918_137103_135577

12. D-Ribose 1,5-phosphomutase (rxn15115_c0), EC 5.4.2.2, 2.7.5.1
   Ribose 1-phosphate <-> alpha-D-Ribose 5-phosphate  (cytosol)
   Genes: k141_134918_137103_135577

13. R06185 (rxn15594_c0), EC 2.4.1.1
   Phosphate + Dextrin -> Glucose-1-phosphate + Amylose  (cytosol)
   Genes: k141_172068_9461_11530